Pathway: Peptidoglycan biosynthesis - Streptococcus pneumoniae ATCC 700669 (serotype 23F ST81 lineage)
KEGG pathway sne00550
Organism: Streptococcus pneumoniae ATCC 700669 (serotype 23F ST81 lineage) (Prokaryotes > Bacteria > Bacilli > Streptococcus)
Derived from the reference map by orthology, which does not show that the pathway is active here.
Class: Metabolism > Glycan biosynthesis and metabolism

Reactions
  UDP-N-acetyl-alpha-D-glucosamine => UDP-N-acetyl-3-(1-carboxyvinyl)-D-glucosamine. Phosphoenolpyruvate + UDP-N-acetyl-alpha-D-glucosamine <=> UDP-N-acetyl-3-(1-carboxyvinyl)-D-glucosamine + Orthophosphate (R00660, EC 2.5.1.7). Catalysed by UDP-N-acetylglucosamine 1-carboxyvinyltransferase: murZ (SPN23F10020), murA1 (SPN23F19860).
  UDP-N-acetyl-3-(1-carboxyvinyl)-D-glucosamine => UDP-N-acetylmuramate. UDP-N-acetylmuramate + NAD+ <=> UDP-N-acetyl-3-(1-carboxyvinyl)-D-glucosamine + NADH + H+ (R03191, EC 1.3.1.98). Catalysed by UDP-N-acetylmuramate dehydrogenase: murB (SPN23F13540).
  UDP-N-acetylmuramate => UDP-N-acetylmuramoyl-L-alanine. ATP + UDP-N-acetylmuramate + L-Alanine <=> ADP + Orthophosphate + UDP-N-acetylmuramoyl-L-alanine (R03193, EC 6.3.2.8). Catalysed by UDP-N-acetylmuramate--alanine ligase: murC (SPN23F14850).
  UDP-N-acetylmuramoyl-L-alanine => UDP-N-acetylmuramoyl-L-alanyl-D-glutamate. ATP + UDP-N-acetylmuramoyl-L-alanine + D-Glutamate <=> ADP + Orthophosphate + UDP-N-acetylmuramoyl-L-alanyl-D-glutamate (R02783, EC 6.3.2.9). Catalysed by UDP-N-acetylmuramoylalanine--D-glutamate ligase: murD (SPN23F06220).
  UDP-N-acetylmuramoyl-L-alanyl-D-glutamate => UDP-N-acetylmuramoyl-L-alanyl-gamma-D-glutamyl-L-lysine. ATP + UDP-N-acetylmuramoyl-L-alanyl-D-glutamate + L-Lysine <=> ADP + Orthophosphate + UDP-N-acetylmuramoyl-L-alanyl-gamma-D-glutamyl-L-lysine (R02786, EC 6.3.2.7). Catalysed by UDP-N-acetylmuramoyl-L-alanyl-D-glutamate-L-lysine ligase: murE (SPN23F14930).
  UDP-N-acetylmuramoyl-L-alanyl-gamma-D-glutamyl-L-lysine + D-Alanyl-D-alanine => UDPMurNAc(oyl-L-Ala-D-gamma-Glu-L-Lys-D-Ala-D-Ala). ATP + UDP-N-acetylmuramoyl-L-alanyl-gamma-D-glutamyl-L-lysine + D-Alanyl-D-alanine <=> ADP + Orthophosphate + UDPMurNAc(oyl-L-Ala-D-gamma-Glu-L-Lys-D-Ala-D-Ala) (R04573, EC 6.3.2.10). Catalysed by UDP-N-acetylmuramoyl-tripeptide--D-alanyl-D-alanine ligase: murF (SPN23F16710).
  UDPMurNAc(oyl-L-Ala-D-gamma-Glu-L-Lys-D-Ala-D-Ala) + di-trans,poly-cis-Undecaprenyl phosphate => MurAc(oyl-L-Ala-D-gamma-Glu-L-Lys-D-Ala-D-Ala)-diphospho-undecaprenol. UDPMurNAc(oyl-L-Ala-D-gamma-Glu-L-Lys-D-Ala-D-Ala) + di-trans,poly-cis-Undecaprenyl phosphate <=> UMP + MurAc(oyl-L-Ala-D-gamma-Glu-L-Lys-D-Ala-D-Ala)-diphospho-undecaprenol (R05629, EC 2.7.8.13). Catalysed by phospho-N-acetylmuramoyl-pentapeptide-transferase: mraY (SPN23F03090).
  MurAc(oyl-L-Ala-D-gamma-Glu-L-Lys-D-Ala-D-Ala)-diphospho-undecaprenol => Undecaprenyl-diphospho-N-acetylmuramoyl-(N-acetylglucosamine)-L-alanyl-gamma-D-glutamyl-L-lysyl-D-alanyl-D-alanine. MurAc(oyl-L-Ala-D-gamma-Glu-L-Lys-D-Ala-D-Ala)-diphospho-undecaprenol + UDP-N-acetyl-alpha-D-glucosamine <=> Undecaprenyl-diphospho-N-acetylmuramoyl-(N-acetylglucosamine)-L-alanyl-gamma-D-glutamyl-L-lysyl-D-alanyl-D-alanine + UDP (R05662, EC 2.4.1.227). Catalysed by UDP-N-acetylglucosamine--N-acetylmuramyl-(pentapeptide) pyrophosphoryl-undecaprenol N-acetylglucosamine transferase: murG (SPN23F06230).
  Undecaprenyl-diphospho-N-acetylmuramoyl-(N-acetylglucosamine)-L-alanyl-gamma-D-glutamyl-L-lysyl-D-alanyl-D-alanine => Undecaprenyl-diphospho-N-acetylmuramoyl-(N-acetylglucosamine)-L-alanyl-D-isoglutaminyl-L-lysyl-D-alanyl-D-alanine. ATP + Undecaprenyl-diphospho-N-acetylmuramoyl-(N-acetylglucosamine)-L-alanyl-gamma-D-glutamyl-L-lysyl-D-alanyl-D-alanine + Ammonia <=> ADP + Orthophosphate + Undecaprenyl-diphospho-N-acetylmuramoyl-(N-acetylglucosamine)-L-alanyl-D-isoglutaminyl-L-lysyl-D-alanyl-D-alanine (R05030, EC 6.3.5.13). Catalysed by lipid II isoglutaminyl synthase (glutamine-hydrolysing): SPN23F16050; lipid II isoglutaminyl synthase (glutamine-hydrolysing): SPN23F16040.
  Undecaprenyl-diphospho-N-acetylmuramoyl-(N-acetylglucosamine)-L-alanyl-gamma-D-glutamyl-L-lysyl-D-alanyl-D-alanine => Undecaprenyl-diphospho-N-acetylmuramoyl-(N-acetylglucosamine)-L-alanyl-gamma-D-glutamyl-L-lysyl-(L-alanyl)-D-alanyl-D-alanine. L-Alanyl-tRNA + Undecaprenyl-diphospho-N-acetylmuramoyl-(N-acetylglucosamine)-L-alanyl-gamma-D-glutamyl-L-lysyl-D-alanyl-D-alanine <=> tRNA(Ala) + Undecaprenyl-diphospho-N-acetylmuramoyl-(N-acetylglucosamine)-L-alanyl-gamma-D-glutamyl-L-lysyl-(L-alanyl)-D-alanyl-D-alanine (R08779, EC 2.3.2.10). Catalysed by serine/alanine adding enzyme: murM (SPN23F05540).
  Undecaprenyl-diphospho-N-acetylmuramoyl-(N-acetylglucosamine)-L-alanyl-gamma-D-glutamyl-L-lysyl-(L-alanyl)-D-alanyl-D-alanine => Undecaprenyl-diphospho-N-acetylmuramoyl-(N-acetylglucosamine)-L-alanyl-gamma-D-glutamyl-L-lysyl-(L-alanyl-L-alanyl)-D-alanyl-D-alanine. L-Alanyl-tRNA + Undecaprenyl-diphospho-N-acetylmuramoyl-(N-acetylglucosamine)-L-alanyl-gamma-D-glutamyl-L-lysyl-(L-alanyl)-D-alanyl-D-alanine <=> tRNA(Ala) + Undecaprenyl-diphospho-N-acetylmuramoyl-(N-acetylglucosamine)-L-alanyl-gamma-D-glutamyl-L-lysyl-(L-alanyl-L-alanyl)-D-alanyl-D-alanine (R08780, EC 2.3.2.-). Catalysed by alanine adding enzyme: murN (SPN23F05550).
  UDP-N-acetylmuramoyl-L-alanyl-gamma-D-glutamyl-meso-2,6-diaminopimelate + D-Alanyl-D-alanine => UDP-N-acetylmuramoyl-L-alanyl-D-glutamyl-6-carboxy-L-lysyl-D-alanyl-D-alanine. ATP + UDP-N-acetylmuramoyl-L-alanyl-gamma-D-glutamyl-meso-2,6-diaminopimelate + D-Alanyl-D-alanine <=> ADP + Orthophosphate + UDP-N-acetylmuramoyl-L-alanyl-D-glutamyl-6-carboxy-L-lysyl-D-alanyl-D-alanine (R04617, EC 6.3.2.10). Catalysed by UDP-N-acetylmuramoyl-tripeptide--D-alanyl-D-alanine ligase: murF.
  UDP-N-acetylmuramoyl-L-alanyl-D-glutamyl-6-carboxy-L-lysyl-D-alanyl-D-alanine + di-trans,poly-cis-Undecaprenyl phosphate => Undecaprenyl-diphospho-N-acetylmuramoyl-L-alanyl-D-glutamyl-meso-2,6-diaminopimeloyl-D-alanyl-D-alanine. UDP-N-acetylmuramoyl-L-alanyl-D-glutamyl-6-carboxy-L-lysyl-D-alanyl-D-alanine + di-trans,poly-cis-Undecaprenyl phosphate <=> UMP + Undecaprenyl-diphospho-N-acetylmuramoyl-L-alanyl-D-glutamyl-meso-2,6-diaminopimeloyl-D-alanyl-D-alanine (R05630, EC 2.7.8.13). Catalysed by phospho-N-acetylmuramoyl-pentapeptide-transferase: mraY.
  Undecaprenyl-diphospho-N-acetylmuramoyl-L-alanyl-D-glutamyl-meso-2,6-diaminopimeloyl-D-alanyl-D-alanine => Undecaprenyl-diphospho-N-acetylmuramoyl-(N-acetylglucosamine)-L-alanyl-D-glutamyl-meso-2,6-diaminopimeloyl-D-alanyl-D-alanine. Undecaprenyl-diphospho-N-acetylmuramoyl-L-alanyl-D-glutamyl-meso-2,6-diaminopimeloyl-D-alanyl-D-alanine + UDP-N-acetyl-alpha-D-glucosamine <=> Undecaprenyl-diphospho-N-acetylmuramoyl-(N-acetylglucosamine)-L-alanyl-D-glutamyl-meso-2,6-diaminopimeloyl-D-alanyl-D-alanine + UDP (R05032, EC 2.4.1.227). Catalysed by UDP-N-acetylglucosamine--N-acetylmuramyl-(pentapeptide) pyrophosphoryl-undecaprenol N-acetylglucosamine transferase: murG.
  UDP-N-acetyl-3-(1-carboxyvinyl)-D-glucosamine => UDP-N-acetylmuramate. UDP-N-acetylmuramate + NADP+ <=> UDP-N-acetyl-3-(1-carboxyvinyl)-D-glucosamine + NADPH + H+ (R03192, EC 1.3.1.98). Catalysed by UDP-N-acetylmuramate dehydrogenase: murB.
  D-Alanine <=> D-Alanyl-D-alanine. ATP + 2 D-Alanine <=> ADP + Orthophosphate + D-Alanyl-D-alanine (R01150, EC 6.3.2.4). Catalysed by D-alanine-D-alanine ligase: ddlA (SPN23F16720).
  di-trans,poly-cis-Undecaprenol => di-trans,poly-cis-Undecaprenyl phosphate. ATP + di-trans,poly-cis-Undecaprenol <=> ADP + di-trans,poly-cis-Undecaprenyl phosphate (R05626, EC 2.7.1.66). Catalysed by undecaprenol kinase: dgk (SPN23F08930).
  trans,trans-Farnesyl diphosphate => di-trans,poly-cis-Undecaprenyl diphosphate. trans,trans-Farnesyl diphosphate + 8 Isopentenyl diphosphate <=> di-trans,poly-cis-Undecaprenyl diphosphate + 8 Diphosphate (R06447, EC 2.5.1.31). Catalysed by undecaprenyl diphosphate synthase: uppS (SPN23F02490).
  di-trans,poly-cis-Undecaprenyl diphosphate => di-trans,poly-cis-Undecaprenyl phosphate. di-trans,poly-cis-Undecaprenyl diphosphate + H2O <=> di-trans,poly-cis-Undecaprenyl phosphate + Orthophosphate (R05627, EC 3.6.1.27). Catalysed by undecaprenyl-diphosphatase: bacA (SPN23F04300).

Other genes on the map
  pbp1A (SPN23F03410): putative penicillin-binding protein 1A [K05366; EC 2.4.99.28, 3.4.16.4]
  pbp2A (SPN23F20310): penicillin-binding protein 2a [K12555; EC 2.4.99.28, 3.4.16.4]
  ftsW (SPN23F09880): putative cell division protein [K03588; EC 2.4.99.28]
  SPN23F07320: putative peptidoglycan biosynthesis membrane protein [K05837; EC 2.4.99.28]
  SPN23F07950: putative D-alanyl-D-alanine carboxypeptidase [K07258; EC 3.4.16.4]
  SPN23F05680: putative carboxypeptidase [K07260; EC 3.4.17.14]
  pbp1B (SPN23F21230): penicillin-binding protein 1B [K03693]
  penA (SPN23F16740): penicillin-binding protein 2b [K00687]
  pbpX (SPN23F03080): putative penicillin binding protein 2x [K12556]
